MEint885Balanced (celawson87/reverseEcology): genome-scale metabolic model of an organism or community that the file does not name
File MEint885Balanced.xml in the GitHub repository celawson87/reverseEcology.

The model has 363 reactions, 517 metabolites and 233 genes. Metabolites by compartment: cytoplasm 481, extracellular 36.

Subsystems (reactions, genes):
- Glycerolipid and Glycerophospholipid Metabolism in Bacteria: 26, 3
- Purine conversions|pyrimidine conversions: 21, 2
- ABC transporter dipeptide (TC 3.A.1.5.2): 19, 3
- Recycling of Peptidoglycan Amino Acids|Protein degradation: 18, 2
- Phosphate metabolism|Glycerolipid and Glycerophospholipid Metabolism in Bacteria: 16, 3
- Reactions with no subsystem: 10, 13
- Teichoic and lipoteichoic acids biosynthesis|Methicillin resistance in Staphylococci|Teichuronic acid biosynthesis: 10, 2
- Anaerobic benzoate metabolism|Isoleucine degradation|Acetyl-CoA fermentation to Butyrate|Polyhydroxybutyrate metabolism|Fatty acid degradation regulons|Butanol Biosynthesis|Carbonate Biomineralization|n-Phenylalkanoic acid degradation|Valine degradation: 9, 2
- Isobutyryl-CoA to Propionyl-CoA Module|Isoleucine degradation|Branched chain amino acid degradation regulons: 8, 1
- Peptidoglycan Biosynthesis|Peptidoglycan Biosynthesis 2: 7, 6
- Arginine Biosynthesis extended|Arginine Biosynthesis: 6, 10
- Histidine Biosynthesis: 6, 6
- Methylglyoxal Metabolism|Glycerolipid and Glycerophospholipid Metabolism in Bacteria|Entner-Doudoroff Pathway|Pyruvate metabolism II: acetyl-CoA, acetogenesis from pyruvate: 6, 1
- Coenzyme A Biosynthesis: 6, 4
- TCA Cycle: 5, 4
- Di-Inositol-Phosphate biosynthesis: 4, 3
- Glycerol and Glycerol-3-phosphate Uptake and Utilization: 4, 2
- Folate Biosynthesis|Folate Biosynthesis (Phoenix Copy): 4, 2
- Fructooligosaccharides(FOS) and Raffinose Utilization|Melibiose Utilization|Galactosylceramide and Sulfatide metabolism: 4, 1
- ABC transporter branched-chain amino acid (TC 3.A.1.4.1): 3, 2
- YgfZ|TCA Cycle|Succinate dehydrogenase|Serine-glyoxylate cycle: 3, 1
- Threonine and Homoserine Biosynthesis|Methionine Biosynthesis: 3, 4
- riboflavin to FAD|Riboflavin, FMN and FAD metabolism: 3, 3
- Proteorhodopsin|Carotenoids: 3, 1
- Glycolysis and Gluconeogenesis, including Archaeal enzymes|Formaldehyde assimilation: Ribulose monophosphate pathway|Glycolysis and Gluconeogenesis|Sucrose Metabolism: 3, 1
- Peptidoglycan Biosynthesis|Photorespiration (oxidative C2 cycle)|Glutamine synthetases|Peptidoglycan Biosynthesis 2|Glutamine, Glutamate, Aspartate and Asparagine Biosynthesis|Ammonia assimilation: 3, 1
- Auxin biosynthesis|Tryptophan synthesis: 3, 2
- Riboflavin, FMN and FAD metabolism: 3, 4
- Aminotransferases:Aromatic Pathway and More, A work in progress|Histidine Biosynthesis|Homogentisate pathway of aromatic compound degradation: 3, 1
- Lysine Biosynthesis DAP Pathway: 3, 5
- NAD and NADP cofactor biosynthesis global|NAD regulation: 3, 3
- Branched-Chain Amino Acid Biosynthesis|Leucine Biosynthesis: 3, 3
- MLST|Purine conversions: 3, 1
- Menaquinone and Phylloquinone Biosynthesis: 3, 2
- De Novo Pyrimidine Synthesis|YgfZ: 3, 2
- Phosphate metabolism|NAD and NADP cofactor biosynthesis global: 2, 3
- Calvin-Benson cycle|Pentose phosphate pathway: 2, 1
- Common Pathway For Synthesis of Aromatic Compounds (DAHP synthase to chorismate)|Chorismate Synthesis: 2, 2
- YgfZ|Histidine Biosynthesis|Zinc regulated enzymes: 2, 2
- Folate Biosynthesis|Folate Biosynthesis (Phoenix Copy)|pyrimidine conversions: 2, 1
- YgfZ|NAD and NADP cofactor biosynthesis global|NAD regulation: 2, 1
- Glycolysis and Gluconeogenesis, including Archaeal enzymes|Hexitol degradation|N-Acetyl-Galactosamine and Galactosamine Utilization|Glycolysis and Gluconeogenesis|D-Tagatose and Galactitol Utilization: 2, 1
- Chorismate Synthesis|Phenylalanine and Tyrosine Branches from Chorismate: 2, 1
- YgfZ|Methionine Biosynthesis|5-FCL-like protein|Acetyl-CoA pathway of CO2 fixation|One-carbon metabolism by tetrahydropterines|Serine-glyoxylate cycle: 2, 1
- Branched-Chain Amino Acid Biosynthesis: 2, 1
- Threonine and Homoserine Biosynthesis: 2, 2
- Threonine and Homoserine Biosynthesis|Phenylalanine synthesis|Proline, 4-hydroxyproline uptake and utilization|Aminotransferases:Aromatic Pathway and More, A work in progress|Glutamine, Glutamate, Aspartate and Asparagine Biosynthesis: 2, 2
- Lactose and Galactose Uptake and Utilization: 2, 2
- Peptidoglycan Biosynthesis|UDP-N-acetylmuramate from Fructose-6-phosphate Biosynthesis|Peptidoglycan Biosynthesis 2: 2, 3
- Succinate dehydrogenase: 2, 1
- polyprenyl synthesis|Nonmevalonate Branch of Isoprenoid Biosynthesis|Isoprenoid Biosynthesis: 2, 2
- Polyprenyl Diphosphate Biosynthesis|Isoprenoid Biosynthesis: 2, 1
- Glycerolipid and Glycerophospholipid Metabolism in Bacteria|Glutaredoxins|Glycerol and Glycerol-3-phosphate Uptake and Utilization: 2, 1
- Pseudomonas quinolone signal PQS|Chorismate: Intermediate for synthesis of PAPA antibiotics, PABA, anthranilate, 3-hydroxyanthranilate and more.|Tryptophan synthesis: 2, 1
- Dehydrogenase complexes|TCA Cycle: 2, 1
- Riboflavin, FMN and FAD metabolism|YgfZ: 2, 2
- Purine conversions: 2, 4
- Isoleucine degradation|Valine degradation: 2, 2
- Terminal cytochrome C oxidases|Copper homeostasis|Terminal cytochrome C oxidases copy: 2, 1
- Peptide methionine sulfoxide reductase: 2, 2
- Threonine degradation|Glycine Biosynthesis: 1, 1
- Peptidoglycan Biosynthesis|UDP-N-acetylmuramate from Fructose-6-phosphate Biosynthesis|Sialic Acid Metabolism: 1, 2
- Dehydrogenase complexes|Protein degradation: 1, 2
- Glyoxylate bypass: 1, 1
- Nonmevalonate Branch of Isoprenoid Biosynthesis|Pyridoxin (Vitamin B6) Biosynthesis|Isoprenoid Biosynthesis: 1, 2
- Dehydrogenase complexes|Glycolysis and Gluconeogenesis, including Archaeal enzymes|Glycolysis and Gluconeogenesis|Entner-Doudoroff Pathway|Serine-glyoxylate cycle: 1, 1
- Glycine and Serine Utilization|Serine Biosynthesis|Pyridoxin (Vitamin B6) Biosynthesis: 1, 2
- High affinity phosphate transporter and control of PHO regulon|P uptake (cyanobacteria)|Phosphate metabolism: 1, 4
- Peptidoglycan Biosynthesis|Type IV pilus|Peptidoglycan Biosynthesis 2: 1, 1
- Cysteine Biosynthesis: 1, 1
- Glutamine, Glutamate, Aspartate and Asparagine Biosynthesis: 1, 1
- Alanine biosynthesis|YgfZ|tRNA modification Bacteria|mcm5s2U biosynthesis in tRNA|Flavohaemoglobin|mnm5U34 biosynthesis bacteria|Fe-cluster assembly|tRNA modification yeast cytoplasmic|tRNA modification Archaea: 1, 1
- Histidine Biosynthesis|Tryptophan synthesis: 1, 1
- Arginine Biosynthesis extended: 1, 1
- Hyperosmotic potassium uptake|Potassium homeostasis: 1, 2
- Methionine Biosynthesis|Cysteine Biosynthesis: 1, 1
- De Novo Pyrimidine Synthesis: 1, 1
- Methylglyoxal Metabolism|Glutathione-regulated potassium-efflux system and associated functions|Cobalt-zinc-cadmium resistance|Glutathione: Non-redox reactions: 1, 1
- Tryptophan synthesis: 1, 1
- Folate Biosynthesis|Folate Biosynthesis (Phoenix Copy)|Pentose phosphate pathway: 1, 1
- Stringent Response, (p)ppGpp metabolism: 1, 1
- Methionine Biosynthesis|Carbon monoxide induced hydrogenase: 1, 1
- Calvin-Benson cycle|2-phosphoglycolate salvage|Pentose phosphate pathway: 1, 1
- Biogenesis of c-type cytochromes|YgfZ|TCA Cycle|Glyoxylate bypass|Homogentisate pathway of aromatic compound degradation|Glyoxylate Synthesis|Propionate-CoA to Succinate Module|Serine-glyoxylate cycle: 1, 2
- Folate Biosynthesis|Folate Biosynthesis (Phoenix Copy)|Nucleoside triphosphate pyrophosphohydrolase MazG: 1, 1
- Glutamine, Glutamate, Aspartate and Asparagine Biosynthesis|Ammonia assimilation: 1, 1
- Pyruvate metabolism I: anaplerotic reactions, PEP|Fermentations: Mixed acid|Serine-glyoxylate cycle: 1, 1
- Pyridoxin (Vitamin B6) Biosynthesis: 1, 2
- Phenylalanine and Tyrosine Branches from Chorismate: 1, 1
- Dehydrogenase complexes|Lipoic acid metabolism|Leucine Degradation and HMG-CoA Metabolism|Isoleucine degradation|Branched chain amino acid degradation regulons|Valine degradation: 1, 2
- Proline Synthesis|YgfZ|Proline, 4-hydroxyproline uptake and utilization: 1, 1
- Folate Biosynthesis|Folate Biosynthesis (Phoenix Copy)|5-FCL-like protein|One-carbon metabolism by tetrahydropterines|Serine-glyoxylate cycle: 1, 1
- Proline Synthesis|Proline, 4-hydroxyproline uptake and utilization|Glutamate dehydrogenases|Glutamine, Glutamate, Aspartate and Asparagine Biosynthesis|Arginine and Ornithine Degradation: 1, 1
- Dehydrogenase complexes|TCA Cycle|Pyruvate metabolism II: acetyl-CoA, acetogenesis from pyruvate: 1, 1
- Ribosome biogenesis bacterial|tRNA modification Bacteria|rRNA modification Bacteria: 1, 3
- Inositol catabolism: 1, 1
- Dehydrogenase complexes|Methionine Degradation|Pyruvate metabolism II: acetyl-CoA, acetogenesis from pyruvate: 1, 1
- Ammonia assimilation: 1, 2
- pyrimidine conversions: 1, 1
- Dehydrogenase complexes|Pyruvate metabolism II: acetyl-CoA, acetogenesis from pyruvate: 1, 1
- Glycolysis and Gluconeogenesis, including Archaeal enzymes|Calvin-Benson cycle: 1, 1
- Peptidoglycan Biosynthesis|Methicillin resistance in Staphylococci|Peptidoglycan Biosynthesis 2: 1, 2
- Staphylococcal pathogenicity islands SaPI|Purine conversions: 1, 1
- Purine Utilization: 1, 1
- Calvin-Benson cycle|Pyridoxin (Vitamin B6) Biosynthesis|Glutaredoxins|Redox-dependent regulation of nucleus processes|Glycolysis and Gluconeogenesis|Entner-Doudoroff Pathway: 1, 1
- F0F1-type ATP synthase: 1, 6
- Fructose utilization: 1, 1
- MLST|Glycerolipid and Glycerophospholipid Metabolism in Bacteria|Dihydroxyacetone kinases|Glycerol and Glycerol-3-phosphate Uptake and Utilization: 1, 1
- Glycine and Serine Utilization|Serine Biosynthesis|Glycine cleavage system|Serine-glyoxylate cycle|Glycine Biosynthesis|Folate Biosynthesis|Flavohaemoglobin|Photorespiration (oxidative C2 cycle)|Folate Biosynthesis (Phoenix Copy)|5-FCL-like protein: 1, 2
- One-carbon metabolism by tetrahydropterines|Serine-glyoxylate cycle: 1, 1
- Pyruvate Alanine Serine Interconversions: 1, 1
- Nonmevalonate Branch of Isoprenoid Biosynthesis|Isoprenoid Biosynthesis: 1, 1
- Putrescine utilization pathways: 1, 2
- Chitin and N-acetylglucosamine utilization|Sugar utilization in Thermotogales|Sialic Acid Metabolism: 1, 1
- Pentose phosphate pathway|YgfZ|De Novo Purine Biosynthesis: 1, 2
- Glutamate dehydrogenases|Glutamine, Glutamate, Aspartate and Asparagine Biosynthesis: 1, 1
- Methionine Biosynthesis: 1, 1
- De Novo Pyrimidine Synthesis|Macromolecular synthesis operon: 1, 2
- Glu-tRNA(Gln) transamidation|tRNA aminoacylation|Heme and Siroheme Biosynthesis: 1, 1
- cAMP signaling in bacteria|Stringent Response, (p)ppGpp metabolism|Purine conversions: 1, 1
- Ubiquinone Biosynthesis: 1, 1
- Methionine Biosynthesis|Methionine Degradation: 1, 1
- Glycogen metabolism: 1, 1
- Glycolysis and Gluconeogenesis, including Archaeal enzymes|Threonine and Homoserine Biosynthesis|Entner-Doudoroff Pathway: 1, 1
- Purine Utilization|Hydantoin metabolism: 1, 1
- Maltose and Maltodextrin Utilization: 1, 3
- Polyamine Metabolism|Putrescine utilization pathways: 1, 2
- Xylose utilization: 1, 3
- Thiamin biosynthesis: 1, 1
- Experimental tye|Heme and Siroheme Biosynthesis: 1, 1
- Alginate metabolism|Mannose Metabolism|Perosamine Synthesis Vibrio: 1, 2
- Glycolysis and Gluconeogenesis, including Archaeal enzymes|Calvin-Benson cycle|YgfZ|Glycolysis and Gluconeogenesis|Entner-Doudoroff Pathway: 1, 1
- Glycolysis and Gluconeogenesis, including Archaeal enzymes|Calvin-Benson cycle|MLST|Dihydroxyacetone kinases|Glycolysis and Gluconeogenesis: 1, 1
- Glycine and Serine Utilization|Serine Biosynthesis: 1, 1
- Polyamine Metabolism|Arginine and Ornithine Degradation: 1, 2
- NAD and NADP cofactor biosynthesis global: 1, 1